4F10 (sirno/niche_expansion_data): Membrane Metabolism
Organism: an organism or community that the file does not name
10 reactions and 3 genes.
The model file names no subsystems; reactions are grouped by the subsystem or pathway that their identifiers have in BiGG, VMH, KEGG or MetaCyc, so a group may be only a fragment of its pathway.

- 3 H+ + (S)-Methylmalonyl-CoA + 2 NADPH + Arachidic acid => CO2 + CoA + H2O + 2 NADP+ + Methyl behenic acid in the cytosol. FASm220, encoded by SEED_fig_6666666_336700_peg_1616.
- 3 H+ + (S)-Methylmalonyl-CoA + 2 NADPH + Methyl behenic acid => CO2 + CoA + H2O + 2 NADP+ + Dimethyl lignoceric acid in the cytosol. FASm240, encoded by SEED_fig_6666666_336700_peg_1616.
- 3 H+ + (S)-Methylmalonyl-CoA + 2 NADPH + Dimethyl lignoceric acid => CO2 + CoA + H2O + 2 NADP+ + Tri-methyl hexacosanoate in the cytosol. FASm260, encoded by SEED_fig_6666666_336700_peg_1616.
- 3 H+ + (S)-Methylmalonyl-CoA + 2 NADPH + Tri-methyl hexacosanoate => CO2 + CoA + H2O + 2 NADP+ + Tetra-methyl octacosanoate in the cytosol. FASm280, encoded by SEED_fig_6666666_336700_peg_1616.
- 2 H+ + 2 Tetra-methyl octacosanoate + Phthiocerol A => 2 H2O + Phthiocerol dimycocerosate A (Mtb) in the cytosol. PDIMAS, no gene assigned.
- 5 L Glutamyl L alanine => L-Alanine + 5-Oxoproline in the cytosol. GGLUCT2, no gene assigned.
- 14 H+ + 2 Malonyl-CoA + 2 (S)-Methylmalonyl-CoA + 10 NADPH + Eicosanoyl-ACP (n-C20:0) => 2 CO2 + 4 CoA + 5 H2O + 10 NADP+ + Phthiocerol precursor bound ACP in the cytosol. PREPTHS, encoded by SEED_fig_6666666_336700_peg_1533 and SEED_fig_6666666_336700_peg_3549.
- H2O + Phthiocerol precursor bound ACP => Acyl carrier protein + H+ + Phthiocerol precursor in the cytosol. PREPHACPH, no gene assigned.
- H+ + Phthiocerol precursor => CO2 + Phthiodolone in the cytosol. PHTHDLS, no gene assigned.
- S-Adenosyl-L-methionine + NADPH + Phthiodolone => S-Adenosyl-L-homocysteine + NADP+ + Phthiocerol A in the cytosol. PHTHS, no gene assigned.

Genes: SEED_fig_6666666_336700_peg_1616, SEED_fig_6666666_336700_peg_1533, SEED_fig_6666666_336700_peg_3549